Fatty acid degradation in Yarrowia lipolytica
Subsystem of Genome-scale model of Yarrowia lipolytica W29 (yhong075-sketch/iyali26_gem), a genome-scale metabolic model of Yarrowia lipolytica. It holds 95 reactions and 20 genes.

- 3-oxooctadecanoyl-CoA + CoA -> acetyl-CoA + palmitoyl-CoA in the peroxisome. acetyl-CoA C-acyltransferase (palmitoyl-CoA) (EC 2.3.1.16), encoded by YALI1_E22238g [YALI1E22238g].
- palmitoyl-CoA + oxygen -> hydrogen peroxide + hexadec-2-enoyl-CoA in the peroxisome. acyl-CoA oxidase (hexadecanoyl-CoA) (EC 1.3.3.6), encoded by COBRAProtein99 [YALI1D32754g].
- decanoyl-CoA + oxygen -> hydrogen peroxide + trans-dec-2-enoyl-CoA + 4 H+_p+1 in the peroxisome. acyl-CoA oxidase (decanoyl-CoA) (EC 1.3.3.6), encoded by COBRAProtein99 [YALI1D32754g].
- NAD + (R)-3-hydroxyhexacosanoyl-CoA <-> H+_p+1 + NADH + 3-oxohexacosanoyl-CoA in the peroxisome. 3-hydroxyacyl-CoA dehydrogenase (3-oxohexacosanoyl-CoA) (EC 1.1.1.n12, 4.2.1.119), encoded by YALI1_E18441g [YALI1E18441g].
- CoA + 3-oxooctanoyl-CoA + 4 H+_p+1 -> acetyl-CoA + hexanoyl-CoA in the peroxisome. acetyl-CoA C-acyltransferase (hexanoyl-CoA) (EC 2.3.1.16), encoded by YALI1_E22238g [YALI1E22238g].
- oxygen + hexanoyl-CoA -> hydrogen peroxide + trans-hex-2-enoyl-CoA in the peroxisome. acyl-CoA oxidase (hexanoyl-CoA) (EC 1.3.3.6), encoded by COBRAProtein99 [YALI1D32754g] or COBRAProtein890 [YALI0D27654g] or YALI1_C32886g [YALI1C32886g].
- H2O + trans-hex-2-enoyl-CoA -> (R)-3-hydroxyhexanoyl-CoA in the peroxisome. 2-enoyl-CoA hydratase (3-hydroxyhexanoyl-CoA) (EC 4.2.1.17, 1.1.1.n12, 4.2.1.119), encoded by YALI1_E18441g [YALI1E18441g].
- NAD + (R)-3-hydroxyhexanoyl-CoA -> NADH + 3-oxohexanoyl-CoA in the peroxisome. 3-hydroxyacyl-CoA dehydrogenase (3-oxohexanoyl-CoA) (EC 1.1.1.35, 1.1.1.n12, 4.2.1.119), encoded by YALI1_E18441g [YALI1E18441g].
- CoA + 3-oxohexanoyl-CoA -> acetyl-CoA + butanoyl-CoA in the peroxisome. acetyl-CoA C-acyltransferase (butanoyl-CoA) (EC 2.3.1.16), encoded by YALI1_E22238g [YALI1E22238g].
- oxygen + butanoyl-CoA -> hydrogen peroxide + trans-but-2-enoyl-CoA in the peroxisome. acyl-CoA oxidase (butanoyl-CoA) (EC 1.3.3.6), encoded by COBRAProtein99 [YALI1D32754g] or COBRAProtein890 [YALI0D27654g] or YALI1_C32886g [YALI1C32886g].
- H2O + trans-but-2-enoyl-CoA -> (R)-3-hydroxybutanoyl-CoA in the peroxisome. 2-enoyl-CoA hydratase (3-hydroxybutanoyl-CoA) (EC 4.2.1.17, 1.1.1.n12, 4.2.1.119), encoded by YALI1_E18441g [YALI1E18441g].
- NAD + (R)-3-hydroxybutanoyl-CoA -> NADH + acetoacetyl-CoA in the peroxisome. 3-hydroxyacyl-CoA dehydrogenase (3-oxobutanoyl-CoA) (EC 1.1.1.35, 1.1.1.n12, 4.2.1.119), encoded by YALI1_E18441g [YALI1E18441g].
- CoA + acetoacetyl-CoA -> 2 acetyl-CoA in the peroxisome. acetyl-CoA C-acyltransferase (acetyl-CoA) (EC 2.3.1.16), encoded by YALI1_E22238g [YALI1E22238g].
- H+_p+1 + NADPH + trans-2,trans-4-dodecadienoyl-CoA -> NADP(+)_C21H28N7O17P3 + trans-dodec-3-enoyl-CoA in the peroxisome. 2,4-dienoyl-CoA reductase (trans-2,trans-4-dodecadienoyl-CoA) (EC 1.3.1.124), encoded by YALI1_C04067g [YALI1C04067g] or YALI1_D02000g [YALI1D02000g] or YALI1_E17355g [YALI1E17355g].
- trans-dodec-3-enoyl-CoA -> trans-dodec-2-enoyl-CoA in the peroxisome. delta3,delta2-enoyl-CoA isomerase (trans-dodec-3-enoyl-CoA) (EC 4.2.1.17), encoded by YALI1_B14044g [YALI1B14044g].
- H+_p+1 + NADPH + trans-2,trans-4-tetradecadienoyl-CoA -> NADP(+)_C21H28N7O17P3 + trans-tetradec-3-enoyl-CoA in the peroxisome. 2,4-dienoyl-CoA reductase (trans-2,trans-4-tetradecadienoyl-CoA) (EC 1.3.1.124), encoded by YALI1_C04067g [YALI1C04067g] or YALI1_D02000g [YALI1D02000g] or YALI1_E17355g [YALI1E17355g].
- trans-tetradec-3-enoyl-CoA -> trans-tetradec-2-enoyl-CoA in the peroxisome. delta3,delta2-enoyl-CoA isomerase (trans-tetradec-3-enoyl-CoA) (EC 4.2.1.17), encoded by YALI1_B14044g [YALI1B14044g].
- CoA + 3-oxohexacosanoyl-CoA -> acetyl-CoA + tetracosanoyl-CoA in the peroxisome. acetyl-CoA C-acyltransferase (tetracosanoyl-CoA) (EC 2.3.1.16), encoded by YALI1_E22238g [YALI1E22238g].
- tetracosanoyl-CoA + oxygen -> hydrogen peroxide + trans-tetracos-2-enoyl-CoA in the peroxisome. acyl-CoA oxidase (tetracosanoyl-CoA) (EC 1.3.3.6), encoded by COBRAProtein308 [YALI1F14495g] or COBRAProtein890 [YALI0D27654g] or YALI1_C32886g [YALI1C32886g].
- H2O + trans-tetracos-2-enoyl-CoA -> (R)-3-hydroxytetracosanoyl-CoA in the peroxisome. 2-enoyl-CoA hydratase (3-hydroxytetracosanoyl-CoA) (EC 4.2.1.17, 1.1.1.n12, 4.2.1.119, 4.2.1.134), encoded by YALI1_E18441g [YALI1E18441g] or YALI1_F15781g [YALI1F15781g].
- NAD + (R)-3-hydroxytetracosanoyl-CoA -> H+_p+1 + NADH + 3-oxotetracosanoyl-CoA in the peroxisome. 3-hydroxyacyl-CoA dehydrogenase (3-oxotetracosanoyl-CoA) (EC 1.1.1.35, 1.1.1.n12, 4.2.1.119), encoded by YALI1_E18441g [YALI1E18441g].
- CoA + 3-oxotetracosanoyl-CoA -> acetyl-CoA + docosanoyl-CoA in the peroxisome. acetyl-CoA C-acyltransferase (docosanoyl-CoA) (EC 2.3.1.16), encoded by YALI1_E22238g [YALI1E22238g].
- oxygen + docosanoyl-CoA -> hydrogen peroxide + trans-docos-2-enoyl-CoA in the peroxisome. acyl-CoA oxidase (docosanoyl-CoA) (EC 1.3.3.6), encoded by COBRAProtein308 [YALI1F14495g] or COBRAProtein890 [YALI0D27654g] or YALI1_C32886g [YALI1C32886g].
- H2O + trans-docos-2-enoyl-CoA -> (R)-3-hydroxydocosanoyl-CoA in the peroxisome. 2-enoyl-CoA hydratase (3-hydroxydocosanoyl-CoA) (EC 4.2.1.17, 1.1.1.n12, 4.2.1.119, 4.2.1.134), encoded by YALI1_E18441g [YALI1E18441g] or YALI1_F15781g [YALI1F15781g].
- NAD + (R)-3-hydroxydocosanoyl-CoA -> H+_p+1 + NADH + 3-oxodocosanoyl-CoA in the peroxisome. 3-hydroxyacyl-CoA dehydrogenase (3-oxodocosanoyl-CoA) (EC 1.1.1.35, 1.1.1.n12, 4.2.1.119), encoded by YALI1_E18441g [YALI1E18441g].
- CoA + 3-oxodocosanoyl-CoA -> acetyl-CoA + icosanoyl-CoA in the peroxisome. acetyl-CoA C-acyltransferase (icosanoyl-CoA) (EC 2.3.1.16), encoded by YALI1_E22238g [YALI1E22238g].
- oxygen + icosanoyl-CoA -> hydrogen peroxide + trans-icos-2-enoyl-CoA in the peroxisome. acyl-CoA oxidase (icosanoyl-CoA) (EC 1.3.3.6), encoded by COBRAProtein308 [YALI1F14495g] or COBRAProtein890 [YALI0D27654g] or YALI1_C32886g [YALI1C32886g].
- H2O + trans-icos-2-enoyl-CoA -> (R)-3-hydroxyicosanoyl-CoA in the peroxisome. 2-enoyl-CoA hydratase (3-hydroxyicosanoyl-CoA) (EC 4.2.1.17, 1.1.1.n12, 4.2.1.119, 4.2.1.134), encoded by YALI1_E18441g [YALI1E18441g] or YALI1_F15781g [YALI1F15781g].
- NAD + (R)-3-hydroxyicosanoyl-CoA -> H+_p+1 + NADH + 3-oxoicosanoyl-CoA in the peroxisome. 3-hydroxyacyl-CoA dehydrogenase (3-oxoicosanoyl-CoA) (EC 1.1.1.35, 1.1.1.n12, 4.2.1.119), encoded by YALI1_E18441g [YALI1E18441g].
- CoA + 3-oxoicosanoyl-CoA -> acetyl-CoA + stearoyl-CoA in the peroxisome. acetyl-CoA C-acyltransferase (stearoyl-CoA) (EC 2.3.1.16), encoded by YALI1_E22238g [YALI1E22238g].
- oxygen + stearoyl-CoA -> hydrogen peroxide + trans-octadec-2-enoyl-CoA in the peroxisome. acyl-CoA oxidase (octadecanoyl-CoA) (EC 1.3.3.6), encoded by COBRAProtein99 [YALI1D32754g].
- lauroyl-CoA + oxygen -> hydrogen peroxide + trans-dodec-2-enoyl-CoA + 4 H+_p+1 in the peroxisome. acyl-CoA oxidase (dodecanoyl-CoA) (EC 1.3.3.6), encoded by COBRAProtein99 [YALI1D32754g].
- oxygen + hexacosanoyl-CoA -> hydrogen peroxide + trans-hexacos-2-enoyl-CoA in the peroxisome. acyl-CoA oxidase (hexacosanoyl-CoA) (EC 1.3.3.6), encoded by COBRAProtein99 [YALI1D32754g].
- myristoyl-CoA + oxygen -> hydrogen peroxide + trans-tetradec-2-enoyl-CoA + 4 H+_p+1 in the peroxisome. acyl-CoA oxidase (tetradecanoyl-CoA) (EC 1.3.3.6), encoded by COBRAProtein99 [YALI1D32754g].
- 14 H+_p+1 + 14 NADPH + acetyl-CoA + 7 malonyl-CoA -> 7 H2O + 14 NADP(+)_C21H28N7O17P3 + 7 CoA + 7 CO2 + palmitoyl-CoA in the cytoplasm. fatty-acyl-CoA synthase (n-C16:0CoA) (EC 1.1.1.100, 1.3.1.9, 2.3.1.38, 2.3.1.39, 2.3.1.41, 2.3.1.86, 3.1.2.14, 4.2.1.59), encoded by COBRAProtein878 [YALI1B19844g] and YALI1_B25427g [YALI1B25427g].
- 16 H+_p+1 + 16 NADPH + acetyl-CoA + 8 malonyl-CoA -> 8 H2O + 16 NADP(+)_C21H28N7O17P3 + 8 CoA + 8 CO2 + stearoyl-CoA in the cytoplasm. fatty-acyl-CoA synthase (n-C18:0CoA) (EC 1.1.1.100, 1.3.1.9, 2.3.1.38, 2.3.1.39, 2.3.1.41, 2.3.1.86, 3.1.2.14, 4.2.1.59), encoded by COBRAProtein878 [YALI1B19844g] and YALI1_B25427g [YALI1B25427g] and YALI1_C15991g [YALI1C15991g] and COBRAProtein880 [YALI1E27279g].
- CoA + ATP + laurate -> diphosphate + lauroyl-CoA + AMP in the endosomal membrane. fatty-acid--CoA ligase (dodecanoate), ER membrane, encoded by YALI1_D22124g [YALI1D22124g].
- CoA + ATP + myristate -> diphosphate + myristoyl-CoA + AMP in the endosomal membrane. fatty-acid--CoA ligase (tetradecanoate), ER membrane (EC 6.2.1.3, 6.2.1.-), encoded by YALI1_D22124g [YALI1D22124g].
- CoA + ATP + palmitate -> diphosphate + palmitoyl-CoA + AMP in the endosomal membrane. fatty-acid--CoA ligase (hexadecanoate), ER membrane (EC 6.2.1.3), encoded by YALI1_D22124g [YALI1D22124g].
- CoA + ATP + palmitoleate -> palmitoleoyl-CoA + diphosphate + AMP in the endosomal membrane. fatty-acid--CoA ligase (hexadecenoate), ER membrane, encoded by YALI1_D22124g [YALI1D22124g].
- CoA + ATP + stearate -> diphosphate + stearoyl-CoA + AMP in the endosomal membrane. fatty-acid--CoA ligase (octadecanoate), ER membrane (EC 6.2.1.3), encoded by YALI1_D22124g [YALI1D22124g].
- CoA + ATP + oleate -> oleoyl-CoA + diphosphate + AMP in the endosomal membrane. fatty-acid--CoA ligase (octadecenoate), ER membrane, encoded by YALI1_D22124g [YALI1D22124g].
- CoA + ATP + laurate -> diphosphate + AMP + lauroyl-CoA in the lipid particle. fatty-acid--CoA ligase (dodecanoate), lipid particle, encoded by YALI1_D22124g [YALI1D22124g].
- CoA + ATP + myristate -> diphosphate + AMP + myristoyl-CoA in the lipid particle. fatty-acid--CoA ligase (tetradecanoate), lipid particle (EC 6.2.1.3, 6.2.1.-), encoded by YALI1_D22124g [YALI1D22124g].
- CoA + ATP + palmitate -> diphosphate + AMP + palmitoyl-CoA in the lipid particle. fatty-acid--CoA ligase (hexadecanoate), lipid particle (EC 6.2.1.3), encoded by YALI1_D22124g [YALI1D22124g].
- CoA + ATP + palmitoleate -> diphosphate + AMP + palmitoleoyl-CoA in the lipid particle. fatty-acid--CoA ligase (hexadecenoate), lipid particle, encoded by YALI1_D22124g [YALI1D22124g].
- CoA + ATP + stearate -> diphosphate + AMP + stearoyl-CoA in the lipid particle. fatty-acid--CoA ligase (octadecanoate), lipid particle (EC 6.2.1.3), encoded by YALI1_D22124g [YALI1D22124g].
- CoA + ATP + oleate -> diphosphate + AMP + oleoyl-CoA in the lipid particle. fatty-acid--CoA ligase (octadecenoate), lipid particle, encoded by YALI1_D22124g [YALI1D22124g].
- CoA + ATP + palmitoleate -> AMP + diphosphate + palmitoleoyl-CoA in the peroxisome. fatty-acid--CoA ligase (hexadecenoate), peroxisome, encoded by YALI1_E19172g [YALI1E19172g].
- oxygen + palmitoleoyl-CoA -> hydrogen peroxide + trans-2,cis-9-hexadecadienoyl-CoA in the peroxisome. acyl-CoA oxidase (palmitoleoyl-CoA) (EC 1.3.3.6), encoded by COBRAProtein308 [YALI1F14495g] or COBRAProtein890 [YALI0D27654g] or YALI1_C32886g [YALI1C32886g].
- H2O + trans-2,cis-9-hexadecadienoyl-CoA -> (R)-3-hydroxy-cis-hexadec-9-enoyl-CoA in the peroxisome. 2-enoyl-CoA hydratase (3-hydroxy-cis-hexadec-9-enoyl-CoA) (EC 1.1.1.n12, 4.2.1.119), encoded by YALI1_E18441g [YALI1E18441g].
- NAD + (R)-3-hydroxy-cis-hexadec-9-enoyl-CoA -> H+_p+1 + NADH + 3-oxo-cis-hexadec-9-enoyl-CoA in the peroxisome. 3-hydroxyacyl-CoA dehydrogenase (3-oxo-cis-hexadec-9-enoyl-CoA) (EC 1.1.1.n12, 4.2.1.119), encoded by YALI1_E18441g [YALI1E18441g].
- CoA + 3-oxo-cis-hexadec-9-enoyl-CoA -> acetyl-CoA + cis-tetradec-7-enoyl-CoA in the peroxisome. acetyl-CoA C-acyltransferase (cis-tetradec-7-enoyl-CoA) (EC 2.3.1.16), encoded by YALI1_E22238g [YALI1E22238g].
- oxygen + cis-tetradec-7-enoyl-CoA -> hydrogen peroxide + trans-2,cis-7-tetradecadienoyl-CoA in the peroxisome. acyl-CoA oxidase (cis-tetradec-7-enoyl-CoA) (EC 1.3.3.6), encoded by COBRAProtein308 [YALI1F14495g] or COBRAProtein890 [YALI0D27654g] or YALI1_C32886g [YALI1C32886g].
- H2O + trans-2,cis-7-tetradecadienoyl-CoA -> (R)-3-hydroxy-cis-tetradec-7-enoyl-CoA in the peroxisome. 2-enoyl-CoA hydratase (3-hydroxy-cis-tetradec-7-enoyl-CoA) (EC 1.1.1.n12, 4.2.1.119), encoded by YALI1_E18441g [YALI1E18441g].
- NAD + (R)-3-hydroxy-cis-tetradec-7-enoyl-CoA -> H+_p+1 + NADH + 3-oxo-cis-tetradec-7-enoyl-CoA in the peroxisome. 3-hydroxyacyl-CoA dehydrogenase (3-oxo-cis-tetradec-7-enoyl-CoA) (EC 1.1.1.n12, 4.2.1.119), encoded by YALI1_E18441g [YALI1E18441g].
- CoA + 3-oxo-cis-tetradec-7-enoyl-CoA -> acetyl-CoA + cis-dodec-5-enoyl-CoA in the peroxisome. acetyl-CoA C-acyltransferase (cis-dodec-5-enoyl-CoA) (EC 2.3.1.16), encoded by YALI1_E22238g [YALI1E22238g].
- oxygen + cis-dodec-5-enoyl-CoA -> hydrogen peroxide + trans-2,cis-5-dodecadienoyl-CoA in the peroxisome. acyl-CoA oxidase (cis-dodec-5-enoyl-CoA) (EC 1.3.3.6), encoded by COBRAProtein308 [YALI1F14495g] or COBRAProtein890 [YALI0D27654g] or YALI1_C32886g [YALI1C32886g].
- H2O + trans-2,cis-5-dodecadienoyl-CoA -> (R)-3-hydroxy-cis-dodec-5-enoyl-CoA in the peroxisome. 2-enoyl-CoA hydratase (3-hydroxy-cis-dodec-5-enoyl-CoA) (EC 1.1.1.n12, 4.2.1.119), encoded by YALI1_E18441g [YALI1E18441g].
- NAD + (R)-3-hydroxy-cis-dodec-5-enoyl-CoA -> H+_p+1 + NADH + 3-oxo-cis-dodec-5-enoyl-CoA in the peroxisome. 3-hydroxyacyl-CoA dehydrogenase (3-oxo-cis-dodec-5-enoyl-CoA) (EC 1.1.1.n12, 4.2.1.119), encoded by YALI1_E18441g [YALI1E18441g].
- CoA + 3-oxo-cis-dodec-5-enoyl-CoA -> acetyl-CoA + cis-dec-3-enoyl-CoA in the peroxisome. acetyl-CoA C-acyltransferase (cis-dec-3-enoyl-CoA) (EC 2.3.1.16), encoded by YALI1_E22238g [YALI1E22238g].
- cis-dec-3-enoyl-CoA -> trans-dec-2-enoyl-CoA in the peroxisome. delta3,delta2-enoyl-CoA isomerase (cis-dec-3-enoyl-CoA) (EC 4.2.1.17), encoded by YALI1_B14044g [YALI1B14044g].
- trans-2,cis-5-dodecadienoyl-CoA -> trans-3,cis-5-dodecadienoyl-CoA in the peroxisome. delta3,delta2-enoyl-CoA isomerase (trans-2,cis-5-dodecadienoyl-CoA) (EC 4.2.1.17), encoded by YALI1_B14044g [YALI1B14044g].
- trans-3,cis-5-dodecadienoyl-CoA -> trans-2,trans-4-dodecadienoyl-CoA in the peroxisome. delta(3,5)-delta(2,4)-dienoyl-CoA isomerase (trans-3,cis-5-dodecadienoyl-CoA) (EC 4.2.1.17), encoded by YALI1_B14044g [YALI1B14044g].
- CoA + ATP + stearate -> stearoyl-CoA + AMP + diphosphate in the peroxisome. fatty-acid--CoA ligase (octadecanoate), peroxisome (EC 6.2.1.3), encoded by YALI1_E19172g [YALI1E19172g].
- CoA + ATP + oleate -> AMP + diphosphate + oleoyl-CoA in the peroxisome. fatty-acid--CoA ligase (octadecenoate), peroxisome, encoded by YALI1_E19172g [YALI1E19172g].
- oxygen + oleoyl-CoA -> hydrogen peroxide + trans-2,cis-9-octadecadienoyl-CoA in the peroxisome. acyl-CoA oxidase (oleoyl-CoA) (EC 1.3.3.6), encoded by COBRAProtein308 [YALI1F14495g] or COBRAProtein890 [YALI0D27654g] or YALI1_C32886g [YALI1C32886g].
- H2O + trans-2,cis-9-octadecadienoyl-CoA -> (R)-3-hydroxy-cis-octadec-9-enoyl-CoA in the peroxisome. 2-enoyl-CoA hydratase (3-hydroxy-cis-octadec-9-enoyl-CoA) (EC 1.1.1.n12, 4.2.1.119), encoded by YALI1_E18441g [YALI1E18441g].
- NAD + (R)-3-hydroxy-cis-octadec-9-enoyl-CoA -> H+_p+1 + NADH + 3-oxo-cis-octadec-9-enoyl-CoA in the peroxisome. 3-hydroxyacyl-CoA dehydrogenase (3-oxo-cis-octadec-9-enoyl-CoA) (EC 1.1.1.n12, 4.2.1.119), encoded by YALI1_E18441g [YALI1E18441g].
- CoA + 3-oxo-cis-octadec-9-enoyl-CoA -> acetyl-CoA + cis-hexadec-7-enoyl-CoA in the peroxisome. acetyl-CoA C-acyltransferase (cis-hexadec-7-enoyl-CoA) (EC 2.3.1.16), encoded by YALI1_E22238g [YALI1E22238g].
- oxygen + cis-hexadec-7-enoyl-CoA -> hydrogen peroxide + trans-2,cis-7-hexadecadienoyl-CoA in the peroxisome. acyl-CoA oxidase (cis-hexadec-7-enoyl-CoA) (EC 1.3.3.6), encoded by COBRAProtein308 [YALI1F14495g] or COBRAProtein890 [YALI0D27654g] or YALI1_C32886g [YALI1C32886g].
- H2O + trans-2,cis-7-hexadecadienoyl-CoA -> (R)-3-hydroxy-cis-hexadec-7-enoyl-CoA in the peroxisome. 2-enoyl-CoA hydratase (3-hydroxy-cis-hexadec-7-enoyl-CoA) (EC 1.1.1.n12, 4.2.1.119), encoded by YALI1_E18441g [YALI1E18441g].
- NAD + (R)-3-hydroxy-cis-hexadec-7-enoyl-CoA -> H+_p+1 + NADH + 3-oxo-cis-hexadec-7-enoyl-CoA in the peroxisome. 3-hydroxyacyl-CoA dehydrogenase (3-oxo-cis-hexadec-7-enoyl-CoA) (EC 1.1.1.n12, 4.2.1.119), encoded by YALI1_E18441g [YALI1E18441g].
- CoA + 3-oxo-cis-hexadec-7-enoyl-CoA -> acetyl-CoA + cis-tetradec-5-enoyl-CoA in the peroxisome. acetyl-CoA C-acyltransferase (cis-tetradec-5-enoyl-CoA) (EC 2.3.1.16), encoded by YALI1_E22238g [YALI1E22238g].
- oxygen + cis-tetradec-5-enoyl-CoA -> hydrogen peroxide + trans-2,cis-5-tetradecadienoyl-CoA in the peroxisome. acyl-CoA oxidase (cis-tetradec-5-enoyl-CoA) (EC 1.3.3.6), encoded by COBRAProtein308 [YALI1F14495g] or COBRAProtein890 [YALI0D27654g] or YALI1_C32886g [YALI1C32886g].
- H2O + trans-2,cis-5-tetradecadienoyl-CoA -> (R)-3-hydroxy-cis-tetradec-5-enoyl-CoA in the peroxisome. 2-enoyl-CoA hydratase (3-hydroxy-cis-tetradec-5-enoyl-CoA) (EC 1.1.1.n12, 4.2.1.119), encoded by YALI1_E18441g [YALI1E18441g].
- NAD + (R)-3-hydroxy-cis-tetradec-5-enoyl-CoA -> H+_p+1 + NADH + 3-oxo-cis-tetradec-5-enoyl-CoA in the peroxisome. 3-hydroxyacyl-CoA dehydrogenase (3-oxo-cis-tetradec-5-enoyl-CoA) (EC 1.1.1.n12, 4.2.1.119), encoded by YALI1_E18441g [YALI1E18441g].
- CoA + 3-oxo-cis-tetradec-5-enoyl-CoA -> acetyl-CoA + cis-dodec-3-enoyl-CoA in the peroxisome. acetyl-CoA C-acyltransferase (cis-dodec-3-enoyl-CoA) (EC 2.3.1.16), encoded by YALI1_E22238g [YALI1E22238g].
- cis-dodec-3-enoyl-CoA -> trans-dodec-2-enoyl-CoA + 4 H+_p+1 in the peroxisome. delta3,delta2-enoyl-CoA isomerase (cis-dodec-3-enoyl-CoA) (EC 4.2.1.17), encoded by YALI1_B14044g [YALI1B14044g].
- trans-2,cis-5-tetradecadienoyl-CoA -> trans-3,cis-5-tetradecadienoyl-CoA in the peroxisome. delta3,delta2-enoyl-CoA isomerase (trans-2,cis-5-tetradecadienoyl-CoA) (EC 4.2.1.17), encoded by YALI1_B14044g [YALI1B14044g].
- trans-3,cis-5-tetradecadienoyl-CoA -> trans-2,trans-4-tetradecadienoyl-CoA in the peroxisome. delta(3,5)-delta(2,4)-dienoyl-CoA isomerase (trans-3,cis-5-tetradecadienoyl-CoA) (EC 4.2.1.17), encoded by YALI1_B14044g [YALI1B14044g].
- ATP + CoA + arachidate -> AMP + diphosphate + icosanoyl-CoA in the endosome. fatty-acid--CoA ligase (arachidate), cell envelope (EC 6.2.1.3), encoded by YALI1_D22124g [YALI1D22124g].
- ATP + CoA + behenate -> AMP + diphosphate + docosanoyl-CoA in the endosome. fatty-acid--CoA ligase (behenate), cell envelope, encoded by YALI1_D22124g [YALI1D22124g].
- ATP + CoA + lignoceric acid -> AMP + diphosphate + tetracosanoyl-CoA in the endosome. fatty-acid--CoA ligase (lignoceric acid), cell envelope, encoded by YALI1_D22124g [YALI1D22124g].
- ATP + CoA + cerotic acid -> AMP + diphosphate + hexacosanoyl-CoA in the endosome. fatty-acid--CoA ligase (cerotic acid), cell envelope, encoded by YALI1_D22124g [YALI1D22124g].
- CoA + ATP + behenate -> diphosphate + docosanoyl-CoA + AMP in the endosomal membrane. fatty-acid--CoA ligase (behenate), ER membrane, encoded by YALI1_D22124g [YALI1D22124g].
- CoA + ATP + lignoceric acid -> diphosphate + tetracosanoyl-CoA + AMP in the endosomal membrane. fatty-acid--CoA ligase (lignoceric acid), ER membrane, encoded by YALI1_D22124g [YALI1D22124g].
- CoA + ATP + cerotic acid -> diphosphate + hexacosanoyl-CoA + AMP in the endosomal membrane. fatty-acid--CoA ligase (cerotic acid), ER membrane, encoded by YALI1_D22124g [YALI1D22124g].
- CoA + ATP + behenate -> diphosphate + AMP + docosanoyl-CoA in the lipid particle. fatty-acid--CoA ligase (behenate), lipid particle, encoded by YALI1_D22124g [YALI1D22124g].
- CoA + ATP + lignoceric acid -> diphosphate + AMP + tetracosanoyl-CoA in the lipid particle. fatty-acid--CoA ligase (lignoceric acid), lipid particle, encoded by YALI1_D22124g [YALI1D22124g].
- CoA + ATP + cerotic acid -> diphosphate + AMP + hexacosanoyl-CoA in the lipid particle. fatty-acid--CoA ligase (cerotic acid), lipid particle, encoded by YALI1_D22124g [YALI1D22124g].
- octanoyl-CoA + oxygen -> hydrogen peroxide + trans-oct-2-enoyl-CoA in the peroxisome. acyl-CoA oxidase (octanoyl-CoA) (EC 1.3.3.6), encoded by COBRAProtein99 [YALI1D32754g] or COBRAProtein890 [YALI0D27654g] or YALI1_C32886g [YALI1C32886g].
- H2O + trans-oct-2-enoyl-CoA -> (R)-3-hydroxyoctanoyl-CoA in the peroxisome. 2-enoyl-CoA hydratase (3-hydroxyoctanoyl-CoA) (EC 4.2.1.17, 1.1.1.n12, 4.2.1.119), encoded by YALI1_E18441g [YALI1E18441g].
- NAD + (R)-3-hydroxyoctanoyl-CoA -> 4 H+_p+1 + NADH + 3-oxooctanoyl-CoA in the peroxisome. 3-hydroxyacyl-CoA dehydrogenase (3-oxooctanoyl-CoA) (EC 1.1.1.35, 1.1.1.n12, 4.2.1.119), encoded by YALI1_E18441g [YALI1E18441g].
- FAD + glutaryl-CoA -> CO2 + FADH2 + crotonoyl-CoA in the mitochondria. glutaryl-CoA dehydrogenase (EC 1.8.1.4, 2.3.1.61), encoded by COBRAProtein548 [YALI1E39693g] and YALI1_E20192g [YALI1E20192g] and YALI1_D26360g [YALI1D26360g].